One subsystem of Model Exported from COBRA Toolbox (emilpaulitz/PCM), a genome-scale metabolic model of Arabidopsis thaliana: 3 reactions and 3 genes.

reaction | equation | compartment | EC | gene rule | PMID
Phosphoglucomutase | beta-D-glucose 6-phosphate ⇌ Glucose 1-phosphate | chloroplast | 5.4.2.2 | LOC117933642 or lcl_NC_048431.1_prot_XP_034686946.1_780 or lcl_NC_048446.1_prot_XP_034711006.1_745 | -
alpha-D-glucose 1,6-phosphomutase | 2 H+, proton + Glucose 1-phosphate ⇌ D-Glucose 6-phosphate | chloroplast | 5.4.2.2 | LOC117933642 or lcl_NC_048446.1_prot_XP_034711006.1_745 | -
D-glucono-1,5-lactone lactonohydrolase | H2O, water + D-Glucono-1,5-lactone → D-Gluconic acid | chloroplast | 3.1.1.17 | - | -

Genes: LOC117933642, lcl_NC_048446.1_prot_XP_034711006.1_745, lcl_NC_048431.1_prot_XP_034686946.1_780

Subsystem: MetaCyc:glucose and glucose-1-phosphate degradation